AGORA2 Haemophilus haemolyticus M21639: Tetrahydrobiopterin metabolism
Organism: Haemophilus haemolyticus M21639
3 reactions and 2 genes.
Reactions are grouped by the subsystem they have in other AGORA2 strains.

1. 6, 7-Dihydropteridine Reductase, EC 1.5.1.34
   6,7-dihydrobiopterin + H+ + NADH -> NAD+ + 5,6,7,8-tetrahydrobiopterin  (cytoplasm)
   Genes: GGE_RS08185
   MetaNetX MNXR97436

2. GTP Cyclohydrolase I, EC 3.5.4.16
   GTP + H2O -> 7,8-dihydroneopterin 3-triphosphate(4-) + Formate + H+  (cytoplasm)
   Genes: 1028806.3.1371_1.peg
   Rhea 17476; KEGG R00424; MetaNetX MNXR100453

3. NADPH:6, 7-Dihydropteridine Oxidoreductase Ec:1.5.1.34
   6,7-dihydrobiopterin + H+ + NADPH -> NADP+ + 5,6,7,8-tetrahydrobiopterin  (cytoplasm)
   Genes: GGE_RS08185
   MetaNetX MNXR105334

Genes: GGE_RS08185, 1028806.3.1371_1.peg